# Streptomycin biosynthesis - Campylobacter coli CVM N29710
KEGG pathway ccc00521
Organism: Campylobacter coli CVM N29710 (Prokaryotes > Bacteria > Campylobacterota > Campylobacter)
Genes are placed on KEGG's reference pathway by orthology. The organism may not use every step.
Class: Metabolism > Biosynthesis of other secondary metabolites

[Reactions]
D-Glucose 1-phosphate <=> D-Glucose 6-phosphate (R08639, EC 5.4.2.2). Catalysed by phosphomannomutase / phosphoglucomutase: G157_01810.
1D-myo-Inositol 3-phosphate => myo-Inositol. 1D-myo-Inositol 3-phosphate + H2O <=> myo-Inositol + Orthophosphate (R01187, EC 3.1.3.25). Catalysed by myo-inositol-1(or 4)-monophosphatase: G157_01725, G157_08045.
